Arginine and proline metabolism in Lactobacillus brevis DSM 20054
Subsystem of AGORA2 Lactobacillus brevis DSM 20054, a genome-scale metabolic model of Lactobacillus brevis DSM 20054, version 2.01. It holds 8 reactions and 8 genes.
Reactions are grouped by the subsystem they have in other AGORA2 strains.

reaction | equation | compartment | EC | gene rule | PMID
Adenosylmethionine Decarboxylase | S-Adenosyl-L-methionine + H+ → S-Adenosylmethioninamine + CO2 | cytoplasm | 4.1.1.50 | - | -
Agmantine deiminase | agmatinium(2+) + H2O → N-Carbamoylputrescine + Ammonium | cytoplasm | 3.5.3.12 | FC61_RS06905 or FC61_RS06895 | -
Carbamate kinase | ATP + CO2 + Ammonium → ADP + Carbamoyl phosphate + 2 H+ | cytoplasm | - | FC61_RS05795 or FC61_RS06900 | -
Creatinine iminohydrolase | creatinine + H2O + H+ ⇌ N-Methylhydantoin + Ammonium | cytoplasm | - | FC61_RS05255 | -
2-dehydro-3-deoxy-phosphogluconate aldolase | 4-hydroxy-2-oxoglutarate(2-) ⇌ glyoxylate + Pyruvate | cytoplasm | 4.1.2.14 | FC61_RS09255 and FC61_RS09255 | -
methylthioadenosine nucleosidase | 5-Methylthioadenosine + H2O → 5-Methylthio-D-ribose + Adenine | cytoplasm | 3.2.2.16 | FC61_RS00930 and FC61_RS00930 | -
L-ProlineNADP+ 5-oxidoreductase | NADP+ + L-proline ⇌ 1-Pyrroline-5-carboxylate + 2 H+ + NADPH | cytoplasm | 1.5.1.2 | FC61_RS09820 | -
L-ProlineNAD+ 5-Oxidoreductase | NAD+ + L-proline → 1-Pyrroline-5-carboxylate + 2 H+ + NADH | cytoplasm | 1.5.1.2, 1.5.99.8 | FC61_RS09820 | -

Genes: FC61_RS06905, FC61_RS06895, FC61_RS05795, FC61_RS06900, FC61_RS05255, FC61_RS09255, FC61_RS00930, FC61_RS09820